EMBL GEMs Hungatella hathewayi DSM 13479: Galactose metabolism
Organism: Hungatella hathewayi DSM 13479
4 reactions and 3 genes.
The model file names no subsystems; reactions are grouped by the subsystem or pathway that their identifiers have in BiGG, VMH, KEGG or MetaCyc, so a group may be only a fragment of its pathway.

- Alpha-D-Galactose 1-phosphate + H+ + UTP <-> Diphosphate + UDPgalactose in the cytosol. Galactose 1 phosphate uridylyltransferase (EC 2.7.7.64), encoded by galT.
- H2O + Raffinose -> D-Galactose + Sucrose in the cytosol. Raffinose galactohydrolase (EC 3.2.1.22), encoded by NQ487_RS02175.
- H2O + Tryptophanyl-beta-D-glucuronide -> D-Glucuronate + H+ + L-Tryptophan in the cytosol. Beta-glucuronidase (tryptophanyl), encoded by uidA.
- L-Tryptophan + UDP-D-glucuronate <-> UDP + Tryptophanyl-beta-D-glucuronide in the cytosol. Glucuronosyltransferase (tryptophanyl), no gene assigned.